# Cardiolipin Biosynthesis CL(14:1(11Z)/15:1(9Z)/15:1(11Z)/20:1(11Z)) (PW009887)

Organism: Saccharomyces cerevisiae S288C
Source: YMDB

## Proteins
Probable 1-acyl-sn-glycerol-3-phosphate acyltransferase (SLC1, YDL052C, P33333); Glycerol-3-phosphate O-acyltransferase 1 (GPT1, YBL011W, P32784); Glycerol-3-phosphate O-acyltransferase 2 (GPT2, YKR067W, P36148); Lysophospholipid acyltransferase (ALE1, YOR175C, Q08548); CDP-diacylglycerol--glycerol-3-phosphate 3-phosphatidyltransferase (PGS1, YCL004W, P25578); Phosphatidate cytidylyltransferase (CDS1, YBR029C, P38221); Cardiolipin synthase (CRD1, YDL142C, Q07560); Lipase 5 (TGL5, YOR081C, Q12043); Lipase 4 (TGL4, YKR089C, P36165); Phosphatidylglycerophosphatase GEP4, mitochondrial (GEP4, YHR100C, P38812); Taz1p (N1NWI7); Cld1p (N1P9W4); Mitochondrial distribution and morphology protein 35 (MDM35, YKL053C-A, O60200); Mitochondrial distribution and morphology protein 10 (MDM10, YAL010C, P18409); Maintenance of mitochondrial morphology protein 1 (MMM1, YLL006W, P41800); Mitochondrial distribution and morphology protein 34 (MDM34, YGL219C, P53083); Phosphatidate cytidylyltransferase, mitochondrial (TAM41, YGR046W, P53230); Protein UPS1, mitochondrial (UPS1, YLR193C, Q05776); Lysophosphatidic acid:oleoyl-CoA acyltransferase 1 (LOA1, YPR139C, Q06508); Mitochondrial distribution and morphology protein 12 (MDM12, YOL009C, Q92328)

## Metabolites
Coenzyme A; Glycerol 3-phosphate; Pyrophosphate; LPA(16:0/0:0); Cytidine triphosphate; Palmityl-CoA; Dihydroxyacetone phosphate; Cytidine monophosphate; NADPH; NADP; hexadec-2-enoyl-CoA; palmitoyl-CoA; hydron; water; phosphate; PA(16:0/16:1(9Z)); CL(14:1(11Z)/15:1(9Z)/15:1(11Z)/20:1(11Z)); 1-MLCL(0:0/16:0/16:0/16:0); 2-MLCL(16:0/16:0/16:0/0:0); CDP-DG(14:1(11Z)/15:1(9Z)); CDP-DG(15:1(11Z)/20:1(11Z)); PA(14:1(11Z)/15:1(9Z)); PGP(16:0/16:0); PG(16:0/16:0); Glycerone phosphate

## Reactions of these enzymes among the pathway's metabolites
1. PA(14:1(11Z)/15:1(9Z)) + Hydrogen Ion + Cytidine triphosphate => Pyrophosphate + CDP-DG(14:1(11Z)/15:1(9Z)); enzyme: Phosphatidate cytidylyltransferase (CDS1), Phosphatidate cytidylyltransferase, mitochondrial (TAM41)
2. CDP-DG(14:1(11Z)/15:1(9Z)) + Glycerol 3-phosphate => PGP(16:0/16:0) + Hydrogen Ion + Cytidine monophosphate; enzyme: CDP-diacylglycerol--glycerol-3-phosphate 3-phosphatidyltransferase (PGS1)
3. PGP(16:0/16:0) + water => phosphate + PG(16:0/16:0); enzyme: Phosphatidylglycerophosphatase GEP4, mitochondrial (GEP4)
4. PG(16:0/16:0) + CDP-DG(15:1(11Z)/20:1(11Z)) => Cytidine monophosphate + Hydrogen Ion + CL(14:1(11Z)/15:1(9Z)/15:1(11Z)/20:1(11Z)); enzyme: Cardiolipin synthase (CRD1)
5. CL(14:1(11Z)/15:1(9Z)/15:1(11Z)/20:1(11Z)) => 1-MLCL(0:0/16:0/16:0/16:0); enzyme: Cld1p (N1P9W4)
6. 2-MLCL(16:0/16:0/16:0/0:0) => CL(14:1(11Z)/15:1(9Z)/15:1(11Z)/20:1(11Z)); enzyme: Taz1p (N1NWI7)